mannitol degradation II in an organism or community that the file does not name
Subsystem of Oscillatoria-nigro-viridis (paromita98/RECONSTRUCTION-OF-GENOME-SCALE-METABOLIC-MODEL), a genome-scale metabolic model of an organism or community that the file does not name. It holds 6 reactions and 2 genes.

reaction | equation | compartment | EC | gene rule | PMID
rxn04933_c0: mannitol:NAD+ 1-oxidoreductase | NAD + D-Mannitol ⇌ H+ + NADH + D-Mannose | cytosol | 1.1.1.255 | NC_019729_1_1984152_1985186 | -
rxn00975_c0: ATP:D-mannose 6-phosphotransferase | ATP + D-Mannose → H+ + ADP + D-mannose-6-phosphate | cytosol | 2.7.1.7 | - | -
rxn00559_c0: D-mannose-6-phosphate aldose-ketose-isomerase | D-mannose-6-phosphate ⇌ D-fructose-6-phosphate | cytosol | 5.3.1.8 | NC_019729_1_4985325_4986410 | -
rxn15270_c0: D-mannose-6-phosphate aldose-ketose-isomerase | D-mannose-6-phosphate ⇌ 6-O-phosphonato-beta-D-fructofuranose | cytosol | 5.3.1.8 | NC_019729_1_4985325_4986410 | -
rxn15658_c0: mannitol:NAD+ 1-oxidoreductase | NAD + D-Mannitol ⇌ H+ + NADH + ALPHA-D-MANNOSE | cytosol | 1.1.1.255 | NC_019729_1_1984152_1985186 | -
rxn15659_c0: mannitol:NAD+ 1-oxidoreductase | NAD + D-Mannitol ⇌ H+ + NADH + beta-D-Mannose | cytosol | 1.1.1.255 | NC_019729_1_1984152_1985186 | -